One subsystem of KBase model GCF_000214665.1, a genome-scale metabolic model of Methylomonas methanica MC09: 20 reactions and 16 genes.
The model file names no subsystems; reactions are grouped by the subsystem or pathway that their identifiers have in BiGG, VMH, KEGG or MetaCyc, so a group may be only a fragment of its pathway.

1. Proline dehydrogenase, EC 1.5.99.8
   FAD + L-Proline <-> FADH2 + 1-Pyrroline-5-carboxylate  (cytosol)
   Genes: METME_RS20615

2. L-Proline:NADP+ 5-oxidoreductase, EC 1.5.1.2
   NADP + L-Proline <-> NADPH + 2 H+ + 1-Pyrroline-5-carboxylate  (cytosol)
   Genes: METME_RS16690
   KEGG R01251

3. L-Proline:NAD+ 5-oxidoreductase, EC 1.5.1.2
   NAD + L-Proline <-> NADH + 2 H+ + 1-Pyrroline-5-carboxylate  (cytosol)
   Genes: METME_RS16690
   KEGG R01248

4. N2-Acetyl-L-ornithine:2-oxoglutarate aminotransferase, EC 2.6.1.11
   2-Oxoglutarate + N-Acetylornithine <-> L-Glutamate + 2-Acetamido-5-oxopentanoate  (cytosol)
   Genes: METME_RS17430 and METME_RS12875
   KEGG R02283

5. ATP:L-glutamate 5-phosphotransferase, EC 2.7.2.11
   ATP + L-Glutamate <-> ADP + L-Glutamyl 5-phosphate  (cytosol)
   Genes: METME_RS16720
   KEGG R00239

6. L-glutamate-5-semialdehyde:NADP+ 5-oxidoreductase (phosphorylating), EC 1.2.1.41
   NADPH + H+ + L-Glutamyl 5-phosphate -> NADP + Phosphate + L-Glutamate5-semialdehyde  (cytosol)
   Genes: METME_RS23075 and METME_RS08100
   KEGG R03313

7. L-glutamate 5-semialdehyde dehydratase (spontaneous)
   L-Glutamate5-semialdehyde -> H2O + H+ + 1-Pyrroline-5-carboxylate  (cytosol)
   KEGG R03314

8. L-Glutamate 5-semialdehyde:NAD+ oxidoreductase, EC 1.2.1.88, 1.5.1.12
   H2O + NAD + L-Glutamate5-semialdehyde -> NADH + L-Glutamate + 2 H+  (cytosol)
   Genes: METME_RS20615
   KEGG R00245

9. Acetyl-CoA:L-glutamate N-acetyltransferase, EC 2.3.1.1
   Acetyl-CoA + L-Glutamate -> CoA + H+ + N-Acetyl-L-glutamate  (cytosol)
   Genes: METME_RS02320 and METME_RS18620
   KEGG R00259

10. N2-Acetyl-L-ornithine:L-glutamate N-acetyltransferase, EC 2.3.1.35
   L-Glutamate + N-Acetylornithine <-> Ornithine + N-Acetyl-L-glutamate  (cytosol)
   Genes: METME_RS02320
   KEGG R02282

11. Carbamoyl-phosphate:L-ornithine carbamoyltransferase, EC 2.1.3.3
   Ornithine + Carbamoylphosphate -> Phosphate + H+ + Citrulline  (cytosol)
   Genes: METME_RS12880
   KEGG R01398

12. L-ornithine carboxy-lyase (putrescine-forming), EC 4.1.1.17
   Ornithine + H+ -> CO2 + Putrescine  (cytosol)
   KEGG R00670

13. ATP:N-acetyl-L-glutamate 5-phosphotransferase, EC 2.7.2.8
   ATP + N-Acetyl-L-glutamate <-> ADP + n-acetylglutamyl-phosphate  (cytosol)
   Genes: METME_RS16675
   KEGG R02649

14. N-acetyl-L-glutamate-5-semialdehyde:NADP+ 5-oxidoreductase (phosphrylating), EC 1.2.1.38
   NADPH + H+ + n-acetylglutamyl-phosphate -> NADP + Phosphate + 2-Acetamido-5-oxopentanoate  (cytosol)
   Genes: METME_RS03960
   KEGG R03443

15. L-arginine carboxy-lyase (agmatine-forming), EC 4.1.1.19
   L-Arginine + H+ -> CO2 + Agmatine  (cytosol)
   Genes: METME_RS00940
   KEGG R00566

16. Agmatine iminohydrolase, EC 3.5.3.12
   H2O + Agmatine -> NH3 + N-Carbamoylputrescine  (cytosol)
   Genes: METME_RS06900
   KEGG R01416

17. 4-Aminobutyraldehyde:NAD+ oxidoreductase, EC 1.2.1.3
   H2O + NADP + 4-Aminobutanal -> NADPH + 2 H+ + GABA  (cytosol)
   Genes: METME_RS18925
   KEGG R01986

18. L-Proline,2-oxoglutarate:oxygen oxidoreductase (4-hydroxylating), EC 1.14.11.2, 1.14.11.57
   O2 + 2-Oxoglutarate + L-Proline -> CO2 + Succinate + trans-4-Hydroxy-L-proline  (cytosol)
   Genes: METME_RS00790
   KEGG R01252

19. trans-4-Hydroxy-L-proline:(acceptor) oxidoreductase, EC 1.5.-.-
   FAD + trans-4-Hydroxy-L-proline <-> FADH2 + 3-Hydroxy-L-1-pyrroline-5-carboxylate  (cytosol)
   Genes: METME_RS20615
   KEGG R03295

20. 4-aminobutanal:NAD+ 1-oxidoreductase, EC 1.2.1.-, 1.2.1.19, 1.2.1.3
   H2O + NAD + 4-Aminobutanal -> NADH + 2 H+ + GABA  (cytosol)
   Genes: METME_RS18925
   KEGG R02549

Subsystem: Arginine and proline metabolism